Path2Models BMID000000141853: Glyoxylate and dicarboxylate metabolism
Organism: Salmonella enterica subsp. enterica serovar Typhimurium str. T000240
35 reactions and 65 genes.
The model assigns no subsystems; reactions are grouped by the KEGG pathway of their KEGG reaction, so a group may be only a fragment of its pathway. Arrows are two-way because the pipeline did not curate directions.

- H2O + cis-aconitate(3-) <=> isocitrate(3-) in the intracellular. isocitrate hydro-lyase (cis-aconitate-forming) (EC 4.2.1.3), encoded by STMDT12_C01590 or STMDT12_C17340.
- isocitrate(3-) <=> succinate(2-) + glyoxylate in the intracellular. isocitrate glyoxylate-lyase (succinate-forming) (EC 4.1.3.1), encoded by STMDT12_C43170.
- H2O + acetyl-CoA(4-) + glyoxylate <=> H(+) + CoA + (S)-malate in the intracellular. acetyl-CoA:glyoxylate C-acetyltransferase (thioester-hydrolysing, carboxymethyl-forming) (EC 2.3.3.9, 4.1.3.2), encoded by STMDT12_C43160 or MetaCyc_GH9O_5165_MONOMER.
- H(+) + NADH(2-) + oxaloacetate <=> NAD(+) + (S)-malate in the intracellular. (S)-malate:NAD+ oxidoreductase (EC 1.1.1.299, 1.1.1.37, 1.1.1.38), encoded by STMDT12_C34170.
- CoA + ATP + (S)-malate <=> (S)-malyl-CoA + ADP + phosphate in the intracellular. (S)-Malate:CoA ligase (ADP-forming) (EC 6.2.1.9), encoded by MetaCyc_GH9O_2790_MONOMER.
- acetyl-CoA(4-) + glyoxylate <=> (S)-malyl-CoA in the intracellular. (3S)-3-carboxy-3-hydroxypropanoyl-CoA glyoxylate-lyase (acetyl-CoA-forming) (EC 4.1.3.24), no gene assigned.
- H(+) + NADH(2-) + 3-hydroxypyruvate <=> D-glycerate + NAD(+) in the intracellular. D-Glycerate:NAD+ 2-oxidoreductase (EC 1.1.1.26, 1.1.1.29, 1.1.1.79, 1.1.1.81), encoded by STMDT12_C11530.
- H(+) + 3-phospho-D-glycerate + ADP <=> D-glycerate + ATP in the intracellular. ATP:(R)-glycerate 3-phosphotransferase (EC 2.7.1.31), encoded by STMDT12_C05890 or STMDT12_C30120 or STMDT12_C33040 or MetaCyc_GH9O_3032_MONOMER.
- H(+) + 3-hydroxypyruvate + NADPH <=> D-glycerate + NADP(+) in the intracellular. D-Glycerate:NADP+ 2-oxidoreductase (EC 1.1.1.79, 1.1.1.81, 1.1.1.92), encoded by STMDT12_C11530.
- H(+) + NADH(2-) + 2-hydroxy-3-oxopropanoate <=> D-glycerate + NAD(+) in the intracellular. (R)-Glycerate:NAD+ oxidoreductase (EC 1.1.1.-, 1.1.1.60), encoded by STMDT12_C05840 or STMDT12_C33050 or MetaCyc_GH9O_4044_MONOMER.
- H(+) + 2-hydroxy-3-oxopropanoate + NADPH <=> D-glycerate + NADP(+) in the intracellular. (R)-Glycerate:NADP+ oxidoreductase (EC 1.1.1.60), encoded by STMDT12_C05840 or STMDT12_C33050 or MetaCyc_GH9O_4044_MONOMER.
- H(+) + NADPH + glyoxylate <=> glycolate + NADP(+) in the intracellular. glycolate:NADP+ oxidoreductase (EC 1.1.1.26, 1.1.1.79), encoded by STMDT12_C11530.
- H2O + 2-phosphonatoglycolate(3-) <=> glycolate + phosphate in the intracellular. 2-Phosphoglycolate phosphohydrolase (EC 3.1.3.18), encoded by STMDT12_C35370 or MetaCyc_GH9O_4322_MONOMER.
- hydrogen peroxide + glyoxylate <=> glycolate + dioxygen in the intracellular. Glycolate:oxygen 2-oxidoreductase (EC 1.1.3.-, 1.1.3.15), encoded by STMDT12_C11530.
- H(+) + NADH(2-) + glyoxylate <=> glycolate + NAD(+) in the intracellular. Glycolate:NAD+ oxidoreductase (EC 1.1.1.26, 1.1.1.29, 1.1.1.79), encoded by STMDT12_C11530.
- AH2 + glyoxylate <=> glycolate + an oxidized electron acceptor in the intracellular. glycolate:acceptor 2-oxidoreductase (EC 1.1.99.14), encoded by STMDT12_C11530 or MetaCyc_GH9O_696_MONOMER.
- formate + NAD(+) <=> NADH(2-) + CO(2) in the intracellular. Formate:NAD+ oxidoreductase (EC 1.2.1.2), encoded by STMDT12_C15870 or STMDT12_C15880 or STMDT12_C15890 or STMDT12_C41800 or STMDT12_C41810 or STMDT12_C41820 or STMDT12_C44200 or MetaCyc_GH9O_3533_MONOMER.
- H(+) + 2 glyoxylate <=> CO(2) + 2-hydroxy-3-oxopropanoate in the intracellular. glyoxylate carboxy-lyase (dimerizing; tartronate-semialdehyde-forming) (EC 4.1.1.47), encoded by STMDT12_C05820 or MetaCyc_GH9O_3039_MONOMER.
- 3-hydroxypyruvate <=> 2-hydroxy-3-oxopropanoate in the intracellular. hydroxypyruvate aldose-ketose-isomerase (EC 5.3.1.22), encoded by STMDT12_C05830 or STMDT12_C29640 or MetaCyc_GH9O_3038_MONOMER.
- glycine + (6S)-5,6,7,8-tetrahydrofolate + NAD(+) <=> NADH(2-) + CO(2) + NH4(+) + (6R)-5,10-methylenetetrahydrofolate in the intracellular. glycine synthase (EC 1.4.4.2, 1.8.1.4, 2.1.2.10), encoded by STMDT12_C31070 or STMDT12_C31080 or MetaCyc_GH9O_3794_MONOMER.
- (6R)-5,10-methylenetetrahydrofolate + H2O + glycine <=> L-serine + (6S)-5,6,7,8-tetrahydrofolate in the intracellular. 5,10-Methylenetetrahydrofolate:glycine hydroxymethyltransferase (EC 2.1.2.1), encoded by STMDT12_C25750 or STMDT12_C31080 or MetaCyc_GH9O_373_MONOMER or MetaCyc_GH9O_2587_MONOMER.
- L-serine + glyoxylate <=> glycine + 3-hydroxypyruvate in the intracellular. L-Serine:glyoxylate aminotransferase (EC 2.6.1.45), encoded by STMDT12_C25750.
- H2O + 10-formyltetrahydrofolate(2-) <=> H(+) + formate + (6S)-5,6,7,8-tetrahydrofolate in the intracellular. 10-Formyltetrahydrofolate amidohydrolase (EC 3.5.1.10), encoded by STMDT12_C17780 or MetaCyc_GH9O_1482_MONOMER.
- formate + L-glutamate <=> N-formyl-L-glutamate(2-) + H2O in the intracellular. N-Formyl-L-glutamate amidohydrolase (EC 3.5.1.68), no gene assigned.
- H(+) + NADH(2-) + glycolaldehyde <=> ethylene glycol + NAD(+) in the intracellular. 1,2-Ethanediol:NAD+ oxidoreductase (EC 1.1.1.77), encoded by STMDT12_C30250.
- H(+) + L-glutamine zwitterion + ADP + phosphate <=> NH4(+) + ATP + L-glutamate in the intracellular. L-Glutamate:ammonia ligase (ADP-forming) (EC 6.3.1.2), encoded by STMDT12_C41510 or STMDT12_C15410 or MetaCyc_GH9O_4960_MONOMER.
- 2 H(+) + 2 reduced ferredoxin + 2-oxoglutarate + L-glutamine zwitterion <=> 2 oxidized ferredoxin + 2 L-glutamate in the intracellular. L-glutamate:ferredoxin oxidoreductase (transaminating) (EC 1.4.7.1), encoded by MetaCyc_GH9O_4143_MONOMER or MetaCyc_GH9O_4144_MONOMER.
- 2 H2O + dioxygen <=> 2 hydrogen peroxide in the intracellular. hydrogen-peroxide:hydrogen-peroxide oxidoreductase (EC 1.11.1.21, 1.11.1.6), encoded by STMDT12_C13350 or MetaCyc_GH9O_2019_MONOMER.
- 2 H(+) + 3-phospho-D-glycerate + 2-phosphonatoglycolate(3-) <=> D-ribulose 1,5-bisphosphate(4-) + dioxygen in the intracellular. D-Ribulose 1,5-bisphosphate oxygenase (EC 4.1.1.-, 4.1.1.39), encoded by STMDT12_C41170.
- pyruvate + glyoxylate <=> 4-hydroxy-2-oxoglutarate(2-) in the intracellular. 4-hydroxy-2-oxoglutarate glyoxylate-lyase (pyruvate-forming) (EC 4.1.1.3, 4.1.2.14, 4.1.3.16), encoded by STMDT12_C19090.
- H2O + cis-aconitate(3-) <=> citrate in the intracellular. citrate hydro-lyase (cis-aconitate-forming) (EC 4.2.1.3, 4.2.1.4), encoded by STMDT12_C01590 or STMDT12_C17340 or MetaCyc_GH9O_196_MONOMER or MetaCyc_GH9O_1536_MONOMER.
- H2O + acetyl-CoA(4-) + oxaloacetate <=> H(+) + CoA + citrate in the intracellular. acetyl-CoA:oxaloacetate C-acetyltransferase (thioester-hydrolysing) (EC 2.3.3.1, 2.3.3.3, 4.1.3.7), encoded by STMDT12_C07880 or STMDT12_C00600 or STMDT12_C00610 or STMDT12_C00620 or STMDT12_C06830 or STMDT12_C06840 or STMDT12_C06850 or STMDT12_C31730 or MetaCyc_GH9O_2799_MONOMER.
- CoA + acetoacetyl-CoA(4-) <=> 2 acetyl-CoA(4-) in the intracellular. Acetyl-CoA:acetyl-CoA C-acetyltransferase (EC 2.3.1.16, 2.3.1.9), encoded by STMDT12_C30690.
- H2O + oxaloacetate <=> L-tartrate in the intracellular. (R,R)-tartrate hydro-lyase (oxaloacetate-forming) (EC 4.2.1.32, 4.2.1.81), encoded by STMDT12_C34120 or STMDT12_C34130 or MetaCyc_GH9O_4170_MONOMER or MetaCyc_GH9O_4171_MONOMER.
- H2O + crotonoyl-CoA(4-) <=> (R)-3-hydroxybutanoyl-CoA(4-) in the intracellular. (3R)-3-Hydroxybutanoyl-CoA hydro-lyase (EC 1.1.1.36, 4.2.1.55), no gene assigned.